AGORA2 Escherichia coli P0299438 5: Fructose and mannose metabolism
Organism: Escherichia coli P0299438 5
18 reactions and 17 genes.

1. D-Fructose 1-Phosphate D-Glyceraldehyde-3-Phosphate-Lyase (FBA2), EC 4.1.2.13
   D-Fructose 1-phosphate ⇌ Dihydroxyacetone phosphate + D-Glyceraldehyde  (cytosol)
   Genes: ECP02994385_RS16055

2. L-fuculose 1-phosphate aldolase (FCLPA), EC 4.1.2.17
   L-Fuculose 1-phosphate ⇌ Dihydroxyacetone phosphate + (S)-lactaldehyde  (cytosol)
   Genes: ECP02994385_RS15365

3. Rhamnulose-1-phosphate aldolase (RMPA), EC 4.1.2.19
   L-Rhamnulose 1-phosphate ⇌ Dihydroxyacetone phosphate + (S)-lactaldehyde  (cytosol)
   Genes: ECP02994385_RS22020

4. L-fucose isomerase (FCI), EC 5.3.1.25
   L-fucose ⇌ L-fuculose  (cytosol)
   Genes: ECP02994385_RS15375

5. L-fuculokinase (FCLK), EC 2.7.1.51
   ATP + L-fuculose → ADP + L-Fuculose 1-phosphate + H+  (cytosol)
   Genes: ECP02994385_RS15380

6. Hexokinase (D-Mannose:ATP) (HEX4), EC 2.7.1.1, 2.7.1.7
   ATP + D-Mannose → ADP + H+ + D-Mannose 6-phosphate  (cytosol)

7. Mannose-6-Phosphate Isomerase (MAN6PI), EC 5.3.1.8
   D-Mannose 6-phosphate ⇌ D-Fructose 6-phosphate  (cytosol)
   Genes: ECP02994385_RS11260 or ECP02994385_RS26045 or ECP02994385_RS08850

8. mannitol-1-phosphate 5-dehydrogenase (M1PD), EC 1.1.1.17
   D-Mannitol 1-phosphate + NAD+ ⇌ D-Fructose 6-phosphate + H+ + NADH  (cytosol)
   Genes: ECP02994385_RS20320

9. sorbitol-6-phosphate dehydrogenase (SBTPD), EC 1.1.1.140
   NAD+ + D-Sorbitol 6-phosphate ⇌ D-Fructose 6-phosphate + H+ + NADH  (cytosol)
   Genes: ECP02994385_RS14810

10. Mannose-1-Phosphate Guanylyltransferase (GDP) (MAN1PT2), EC 2.7.7.22
   GDP + H+ + D-Mannose 1-phosphate → GDP-alpha-D-mannose(2-) + phosphate  (cytosol)
   Genes: ECP02994385_RS11260 or ECP02994385_RS26045

11. GDP-D-Mannose Dehydratase (GMAND), EC 4.2.1.47
   GDP-alpha-D-mannose(2-) → GDP-4-dehydro-6-deoxy-alpha-D-mannose(2-) + H2O  (cytosol)
   Genes: ECP02994385_RS11280

12. GDP-L-Fucose Synthase (GFUCS), EC 1.1.1.271
   GDP-4-dehydro-6-deoxy-alpha-D-mannose(2-) + H+ + NADPH → GDP-L-fucose(2-) + NADP+  (cytosol)
   Genes: ECP02994385_RS11275

13. Alpha-galactosidase (EC 3.2.1.22) (MANA4)
   H2O + mannotriose (beta-1,4) ⇌ D-Galactose + Melibiose  (cytosol)
   Genes: ECP02994385_RS23650

14. Phosphomannomutase, irreversible (PMANMi)
   D-Mannose 1-phosphate → D-Mannose 6-phosphate  (cytosol)
   Genes: ECP02994385_RS11255

15. L-rhamnose isomerase (RMI), EC 5.3.1.14
   L-Rhamnose ⇌ L-Rhamnulose  (cytosol)
   Genes: ECP02994385_RS22025

16. rhamnulokinase (RMK), EC 2.7.1.5
   ATP + L-Rhamnulose → ADP + H+ + L-Rhamnulose 1-phosphate  (cytosol)
   Genes: ECP02994385_RS22030

17. xylose isomerase (XYLI2), EC 5.3.1.5
   D-glucose ⇌ D-Fructose  (cytosol)
   Genes: ECP02994385_RS20070

18. Hexokinase (D-Fructose:ATP) (HEX7), EC 2.7.1.1, 2.7.1.4
   ATP + D-Fructose → ADP + D-Fructose 6-phosphate + H+  (cytosol)